Selenoamino acid metabolism in Klebsiella pneumoniae subsp pneumoniae KPNIH22
Subsystem of AGORA2 Klebsiella pneumoniae subsp pneumoniae KPNIH22, a genome-scale metabolic model of Klebsiella pneumoniae subsp pneumoniae KPNIH22, version 2.01. It holds 5 reactions and 9 genes.
Reactions are grouped by the subsystem they have in other AGORA2 strains.

reaction | equation | compartment | EC | gene rule | PMID
Cystathionine Gamma-Lyase | Water + selenomethionine <=> 2-Oxobutanoate + Methaneselenol + Ammonium | cytoplasm | 4.4.1.1 | 1168063.3.2257.peg | -
Se-Adenosylselenohomocysteine Hydrolase | Water + Se-Adenosylselenohomocysteine => Adenosine + Selenohomocysteine | cytoplasm | 3.3.1.1 | WP_002893884.1 or WP_002890202.1 or KPNIH22_RS23450 | -
Selanocystathionine Beta-Synthase | Selenohomocysteine + L-serine => Water + Selenocystathionine | cytoplasm | 4.2.1.22 | KPNIH22_RS16905 or WP_004150913.1 | -
Selenophosphate Synthase | ATP + Water + Selenide => AMP + hydrogenphosphate + Selenophosphate | cytoplasm | 2.7.9.3 | KPNIH22_RS09995 or WP_002920552.1 | -
selenocysteine synthase | Selenophosphate + L-Seryl-tRNA(Sec) => proton + hydrogenphosphate + L-Selenocysteinyl-tRNA(Sec) | cytoplasm | 2.9.1.1 | WP_004151211.1 | -